modelSCE_Hemoglobin (edkerk/pcSecYeastSpecies): Reactions with no subsystem (part 8 of 121)
Organism: Saccharomyces cerevisiae S288C
21256 reactions and 874 genes.

1468. C-s24 sterol reductase
   H+ + NADPH + ergosta-5,7,22,24(28)-tetraen-3beta-ol -> NADP(+) + ergosterol  (endoplasmic reticulum)
   Genes: ERG4 [YGL012W]

1469. carnitine O-acetyltransferase
   coenzyme A + O-acetylcarnitine -> acetyl-CoA + (R)-carnitine  (mitochondrion)
   Genes: CAT2 [YML042W]

1470. catalase
   2 hydrogen peroxide -> 2 H2O + oxygen  (cytoplasm)
   Genes: CTT1 [YGR088W]

1471. catalase
   2 hydrogen peroxide -> oxygen + 2 H2O  (peroxisome)
   Genes: CTA1 [YDR256C]

1472. D-arabinose 1-dehydrogenase (NAD)
   NAD + D-arabinose -> H+ + NADH + D-arabinono-1,4-lactone  (cytoplasm)
   Genes: ARA2 [YMR041C]

1473. D-sorbitol dehydrogenase (D-fructose producing)
   NAD + D-glucitol -> H+ + NADH + D-fructose  (cytoplasm)
   Genes: SOR2 [YDL246C]

1474. D-sorbitol dehydrogenase (D-fructose producing)
   NAD + D-glucitol -> H+ + NADH + D-fructose  (cytoplasm)
   Genes: SOR1 [YJR159W]

1475. deoxyribokinase
   ATP + 2-deoxy-D-ribose -> H+ + ADP + 2-deoxy-D-ribose 5-phosphate  (cytoplasm)
   Genes: RBK1 [YCR036W]

1476. dihydrofolate reductase
   H+ + NADPH + dihydrofolic acid -> THF + NADP(+)  (mitochondrion)
   Genes: DFR1 [YOR236W]

1477. dihydroneopterin aldolase
   7,8-dihydroneopterin -> 2-amino-6-(hydroxymethyl)-7,8-dihydropteridin-4-ol + glycolaldehyde  (mitochondrion)
   Genes: FOL1 [YNL256W]

1478. 2-amino-4-hydroxy-6-hydroxymethyldihydropteridine diphosphokinase
   2-amino-6-(hydroxymethyl)-7,8-dihydropteridin-4-ol + ATP -> H+ + (2-amino-4-hydroxy-7,8-dihydropteridin-6-yl)methyl trihydrogen diphosphate + AMP  (mitochondrion)
   Genes: FOL1 [YNL256W]

1479. dihydropteroate synthase
   (2-amino-4-hydroxy-7,8-dihydropteridin-6-yl)methyl trihydrogen diphosphate + 4-aminobenzoate -> diphosphate + 7,8-dihydropteroate  (mitochondrion)
   Genes: FOL1 [YNL256W]

1480. dihydropteroate synthase
   2-amino-6-(hydroxymethyl)-7,8-dihydropteridin-4-ol + 4-aminobenzoate -> H2O + 7,8-dihydropteroate  (mitochondrion)
   Genes: FOL1 [YNL256W]

1481. endopolygalacturonase
   H2O + pectin -> D-galacturonate  (extracellular)
   Genes: PGU1 [YJR153W]

1482. ethanolamine kinase
   ATP + ethanolamine -> H+ + ADP + O-phosphoethanolamine  (cytoplasm)
   Genes: EKI1 [YDR147W]

1483. ethanolamine kinase
   ATP + ethanolamine -> H+ + ADP + O-phosphoethanolamine  (cytoplasm)
   Genes: CKI1 [YLR133W]

1484. exo-1,3-beta-glucan glucohydrase
   H2O + (1->3)-beta-D-glucan -> D-glucose  (extracellular)
   Genes: EXG2 [YDR261C]

1485. alpha-glucosidase
   H2O + turanose <-> D-glucose + D-fructose  (extracellular)

1486. exo-1,3-beta-glucan glucohydrase
   H2O + (1->3)-beta-D-glucan -> D-glucose  (extracellular)
   Genes: BGL2 [YGR282C]

1487. exo-1,3-beta-glucan glucohydrase
   H2O + (1->3)-beta-D-glucan -> D-glucose  (extracellular)
   Genes: EXG1 [YLR300W]

1488. exo-1,3-beta-glucan glucohydrase
   H2O + (1->3)-beta-D-glucan -> D-glucose  (extracellular)
   Genes: DSE4 [YNR067C]

1489. exo-1,3-beta-glucan glucohydrase
   H2O + (1->3)-beta-D-glucan -> D-glucose  (extracellular)
   Genes: SPR1 [YOR190W]

1490. glucan 1,4-alpha-glucosidase, vacuole
   H2O + glycogen -> D-glucose  (vacuole)
   Genes: SGA1 [YIL099W]

1491. glycerophosphodiester phosphodiesterase (glycerophosphocholine)
   H2O + sn-glycero-3-phosphocholine -> H+ + choline + glycerol 3-phosphate  (cytoplasm)
   Genes: GDE1 [YPL110C]

1492. choline kinase
   ATP + choline -> H+ + ADP + choline phosphate  (cytoplasm)
   Genes: CKI1 [YLR133W]

1493. GTP cyclohydrolase I
   H2O + GTP -> H+ + formate + 7,8-dihydroneopterin 3'-triphosphate  (cytoplasm)
   Genes: FOL2 [YGR267C]

1494. alkaline phosphatase (dihydroneopterin)
   3 H2O + 7,8-dihydroneopterin 3'-triphosphate -> 2 H+ + 3 phosphate + 7,8-dihydroneopterin  (cytoplasm)
   Genes: PHO8 [YDR481C]

1495. dihydroneopterin triphosphate pyrophosphatase
   H2O + 7,8-dihydroneopterin 3'-triphosphate -> H+ + diphosphate + 7,8-dihydroneopterin 3'-phosphate  (cytoplasm)

1496. dihydroneopterin monophosphate dephosphorylase
   H2O + 7,8-dihydroneopterin 3'-phosphate -> phosphate + 7,8-dihydroneopterin  (cytoplasm)
   Genes: GET3 [YDL100C]

1497. GTP cyclohydrolase II
   3 H2O + GTP -> 2 H+ + formate + 2,5-diamino-4-hydroxy-6-(5-phosphoribosylamino)pyrimidine + diphosphate  (cytoplasm)
   Genes: RIB1 [YBL033C]

1498. 2,5-diamino-6-ribosylamino-4(3H)-pyrimidinone 5'-phosphate reductase (NADPH)
   H+ + 2,5-diamino-4-hydroxy-6-(5-phosphoribosylamino)pyrimidine + NADPH -> 2,5-diamino-6-(5-phosphono)ribitylamino-4(3H)-pyrimidinone + NADP(+)  (cytoplasm)
   Genes: RIB7 [YBR153W]

1499. 2,5-diamino-6-ribitylamino-4(3H)-pyrimidinone 5'-phosphate deaminase
   H+ + H2O + 2,5-diamino-6-(5-phosphono)ribitylamino-4(3H)-pyrimidinone -> 5-amino-6-(5-phosphoribitylamino)uracil + ammonium  (cytoplasm)
   Genes: RIB2 [YOL066C]

1500. pyrimidine phosphatase
   H2O + 5-amino-6-(5-phosphoribitylamino)uracil -> phosphate + 5-amino-6-(D-ribitylamino)uracil  (cytoplasm)

1501. hexokinase (D-mannose:ATP)
   ATP + D-mannose -> H+ + ADP + D-mannose 6-phosphate  (cytoplasm)
   Genes: NGK1 [YLR446W]

1502. hexokinase (D-mannose:ATP)
   ATP + D-mannose -> H+ + ADP + D-mannose 6-phosphate  (cytoplasm)
   Genes: HXK1 [YFR053C]

1503. hexokinase (D-mannose:ATP)
   ATP + D-mannose -> H+ + ADP + D-mannose 6-phosphate  (cytoplasm)
   Genes: HXK2 [YGL253W]

1504. histidyl-tRNA synthetase
   ATP + L-histidine + tRNA(His) -> AMP + diphosphate + His-tRNA(His)  (mitochondrion)
   Genes: HTS1 [YPR033C]

1505. hydrogen peroxide reductase (thioredoxin)
   hydrogen peroxide + TRX1 -> 2 H2O + TRX1 disulphide  (peroxisome)
   Genes: TRX2 [YGR209C] and AHP1 [YLR109W]

1506. hydrogen peroxide reductase (thioredoxin)
   hydrogen peroxide + TRX1 -> 2 H2O + TRX1 disulphide  (peroxisome)
   Genes: TRX1 [YLR043C] and AHP1 [YLR109W]

1507. hydroxyacylglutathione hydrolase
   H2O + (R)-S-lactoylglutathione -> (R)-lactate + H+ + glutathione  (mitochondrion)
   Genes: GLO4 [YOR040W]

1508. (R)-lactate:ferricytochrome-c 2-oxidoreductase
   2 ferricytochrome c + (R)-lactate -> 2 ferrocytochrome c + pyruvate  (mitochondrion)
   Genes: DLD2 [YDL178W] and CYC7 [YEL039C]

1509. ferrocytochrome-c:hydrogen-peroxide oxidoreductase
   2 ferrocytochrome c + hydrogen peroxide -> 2 ferricytochrome c + 2 H2O  (mitochondrion)
   Genes: CYC7 [YEL039C] and CCP1 [YKR066C]

1510. (R)-lactate:ferricytochrome-c 2-oxidoreductase
   2 ferricytochrome c + (R)-lactate -> 2 ferrocytochrome c + pyruvate  (mitochondrion)
   Genes: DLD2 [YDL178W] and CYC1 [YJR048W]

1511. ferrocytochrome-c:hydrogen-peroxide oxidoreductase
   2 ferrocytochrome c + hydrogen peroxide -> 2 ferricytochrome c + 2 H2O  (mitochondrion)
   Genes: CYC1 [YJR048W] and CCP1 [YKR066C]

1512. glutathione peroxidase, mitochondria
   hydrogen peroxide + 2 glutathione -> 2 H2O + glutathione disulfide  (mitochondrion)
   Genes: GRX5 [YPL059W]

1513. glutathione oxidoreductase
   H+ + NADPH + glutathione disulfide -> NADP(+) + 2 glutathione  (mitochondrion)
   Genes: GRX5 [YPL059W] and GLR1 [YPL091W]

1514. Glutathione S-transferase 1 (EC 2.5.1.18) (GST-I)
   glutathione + RX -> HX + R-S-glutathione  (mitochondrion)
   Genes: GTT2 [YLL060C]

1515. Glutathione S-transferase 1 (EC 2.5.1.18) (GST-I)
   HX + R-S-glutathione -> glutathione + RX  (mitochondrion)
   Genes: GTT2 [YLL060C]

1516. glutathione peroxidase, mitochondria
   2 H2O + glutathione disulfide -> hydrogen peroxide + 2 glutathione  (mitochondrion)
   Genes: GRX5 [YPL059W]

1517. inorganic diphosphatase
   H2O + diphosphate -> H+ + 2 phosphate  (cytoplasm)
   Genes: IPP1 [YBR011C]

1518. inorganic diphosphatase
   H2O + diphosphate -> H+ + 2 phosphate  (mitochondrion)
   Genes: PPA2 [YMR267W]

1519. IPS phospholipase C
   H2O + mannosylinositol phosphorylceramide A (C24) -> ceramide-1 (C24) + mannose-1D-myo-inositol 1-phosphate  (endoplasmic reticulum)
   Genes: ISC1 [YER019W]

1520. ceramide-1 hydroxylase (24C)
   H+ + NADPH + ceramide-1 (C24) + oxygen -> NADP(+) + ceramide-2 (C24) + H2O  (endoplasmic reticulum)
   Genes: SUR2 [YDR297W]

1521. ceramide-3 synthase (24C)
   H+ + NADPH + ceramide-2 (C24) + oxygen -> NADP(+) + H2O + ceramide-3 (C24)  (endoplasmic reticulum)
   Genes: SCS7 [YMR272C]

1522. ceramide-4 synthase (24C)
   H+ + NADPH + oxygen + ceramide-3 (C24) -> NADP(+) + H2O + ceramide-4 (C24)  (endoplasmic reticulum)
   Genes: SCS7 [YMR272C]

1523. dihydroceramidase
   ceramide-2 (C24) -> phytosphingosine + lignoceric acid  (endoplasmic reticulum)
   Genes: YDC1 [YPL087W]

1524. dihydroceramidase
   sphinganine + lignoceric acid -> ceramide-1 (C24)  (endoplasmic reticulum)
   Genes: YDC1 [YPL087W]

1525. ceramide-1 hydroxylase (24C)
   H+ + NADPH + ceramide-1 (C24) + oxygen -> NADP(+) + H2O + ceramide-2' (C24)  (endoplasmic reticulum)
   Genes: SCS7 [YMR272C]

1526. dihydroceramidase
   ceramide-1 (C24) -> sphinganine + lignoceric acid  (endoplasmic reticulum)
   Genes: YDC1 [YPL087W]

1527. phytoceramidase
   phytosphingosine + lignoceric acid -> ceramide-2 (C24)  (endoplasmic reticulum)
   Genes: YPC1 [YBR183W]

1528. ceramide-1 synthase (24C)
   sphinganine + tetracosanoyl-CoA -> H+ + coenzyme A + ceramide-1 (C24)  (endoplasmic reticulum)
   Genes: LAG1 [YHL003C] and LIP1 [YMR298W]

1529. ceramide-1 synthase (24C)
   sphinganine + tetracosanoyl-CoA -> H+ + coenzyme A + ceramide-1 (C24)  (endoplasmic reticulum)
   Genes: LAC1 [YKL008C] and LIP1 [YMR298W]

1530. ceramide-1 synthase (26C)
   sphinganine + hexacosanoyl-CoA -> H+ + coenzyme A + ceramide-1 (C26)  (endoplasmic reticulum)
   Genes: LAG1 [YHL003C] and LIP1 [YMR298W]

1531. ceramide-1 hydroxylase (26C)
   H+ + NADPH + oxygen + ceramide-1 (C26) -> NADP(+) + H2O + ceramide-2 (C26)  (endoplasmic reticulum)
   Genes: SUR2 [YDR297W]

1532. ceramide-3 synthase (26C)
   H+ + NADPH + oxygen + ceramide-2 (C26) -> NADP(+) + H2O + ceramide-3 (C26)  (endoplasmic reticulum)
   Genes: SCS7 [YMR272C]

1533. ceramide-4 synthase (26C)
   H+ + NADPH + oxygen + ceramide-3 (C26) -> NADP(+) + H2O + ceramide-4 (C26)  (endoplasmic reticulum)
   Genes: SCS7 [YMR272C]

1534. YBR004C_GPI_the lipid moiety is further changed to ceramide consisting of PHS with a hydroxy-C26 fatty acid_Cwh43p_Gpi7p_Mcd4p_complex
   ceramide-3 (C26) + YBR004C_GPI_G4 -> diglyceride (1-26:0, 2-16:0) + YBR004C_GPI_G5  (endoplasmic reticulum)

1535. YBR004C_GPI_removes a PEtN on the second mannose_Ted1p
   H2O + YBR004C_GPI_G5 -> O-phosphoethanolamine + YBR004C_GPI_G6  (endoplasmic reticulum)

1536. YBR004C_GPI_G6_ERNG_NG_OSTC_complex ER N-glycosylation
   2 Glucose(3)Mannose(9)GlucoseNAc(2)-PP-dolichol + YBR004C_GPI_G6 -> 2 dolichyl phosphate + YBR004C_GPI_G6_G3M9  (endoplasmic reticulum)

1537. YBR004C_GPI_G6_ERNG_FLI_NG_Cwh41p_complex ER Glycan trimming I
   2 H2O + YBR004C_GPI_G6_G3M9 -> 2 D-glucose + YBR004C_GPI_G6_G2M9  (endoplasmic reticulum)

1538. YBR004C_GPI_G6_ERNG_FLII_NG_Rot2p_complex ER Glycan trimming II
   2 H2O + YBR004C_GPI_G6_G2M9 -> 2 D-glucose + YBR004C_GPI_G6_G1M9  (endoplasmic reticulum)

1539. YBR004C_GPI_G6_ERNG_FLIII_NG_Rot2p_complex ER Glycan trimming III
   2 H2O + YBR004C_GPI_G6_G1M9 -> 2 D-glucose + YBR004C_GPI_G6_M9  (endoplasmic reticulum)

1540. YBR004C_GPI_G6_ERNG_FLIV_NG_Mns1p_complex ER demanosylation I
   2 H2O + YBR004C_GPI_G6_M9 -> 2 D-mannose + YBR004C_GPI_G6_M8  (endoplasmic reticulum)

1541. YBR004C_GPI_G6_M8_COPII_GPI_ERGL1C_sec_Sec12p_Sar1p_Sec23p_Sec24p_Emp24p_Erp1p_Erp2p_Erv25p_Bos1p_Bet1p_complex Pre budding complex forming for GPI-anchored proteins
   H2O + GTP + YBR004C_GPI_G6_M8 -> H+ + phosphate + GDP + YBR004C_GPI_G6_M8_GPI_G1_COP  (endoplasmic reticulum)

1542. Endoplasmic reticulum mannosyl-oligosaccharide 1,2-alpha-mannosidase (EC 3.2.1.113) (ER alpha-1,2-mannosidase) (Man(9)-alpha-mannosidase)
   G00012 + 4 D-mannose -> 4 H2O + G00011  (endoplasmic reticulum)
   Genes: MNS1 [YJR131W]

1543. Glucosidase 2 subunit alpha (EC 3.2.1.84) (Alpha-glucosidase II subunit alpha) (Glucosidase II subunit alpha) (Reversal of TOR2 lethality protein 2)
   D-glucose + G00011 -> H2O + G00010  (endoplasmic reticulum)
   Genes: ROT2 [YBR229C]

1544. Glucosidase 2 subunit alpha (EC 3.2.1.84) (Alpha-glucosidase II subunit alpha) (Glucosidase II subunit alpha) (Reversal of TOR2 lethality protein 2)
   D-glucose + G00010 -> H2O + G00171  (endoplasmic reticulum)
   Genes: ROT2 [YBR229C]

1545. Glucosidase 2 subunit alpha (EC 3.2.1.84) (Alpha-glucosidase II subunit alpha) (Glucosidase II subunit alpha) (Reversal of TOR2 lethality protein 2)
   H2O + G00171 -> D-glucose + G00010  (endoplasmic reticulum)
   Genes: ROT2 [YBR229C]

1546. Mannosyl-oligosaccharide glucosidase (EC 3.2.1.106) (Processing A-glucosidase I) (Glucosidase I)
   G00171 + D-glucose -> H2O + G00009  (endoplasmic reticulum)
   Genes: CWH41 [YGL027C]

1547. Dolichyl-diphosphooligosaccharide--protein glycosyltransferase subunit STT3 (Oligosaccharyl transferase subunit STT3) (EC 2.4.99.18)
   H+ + Dolichyl diphosphate + G00009 -> Protein asparagine + G00008  (endoplasmic reticulum)
   Genes: STT3 [YGL022W]

1548. Dolichyl-diphosphooligosaccharide--protein glycosyltransferase subunit STT3 (Oligosaccharyl transferase subunit STT3) (EC 2.4.99.18)
   Protein asparagine + G00008 -> H+ + Dolichyl diphosphate + G00009  (endoplasmic reticulum)
   Genes: STT3 [YGL022W]

1549. Dolichyl-diphosphate phosphohydrolase
   H2O + Dolichyl diphosphate -> dolichyl phosphate + phosphate  (endoplasmic reticulum)
   Genes: CAX4 [YGR036C]

1550. GPI-anchor assembly, step 5
   dolichyl phosphate + 6-O-[alpha-D-mannosyl-(1->4)-alpha-D-glucosaminyl]-O-acyl-1-phosphatidyl-1D-myo-inositol -> 6-(alpha-D-glucosaminyl)-O-acyl-1-phosphatidyl-1D-myo-inositol + dolichyl D-mannosyl phosphate  (endoplasmic reticulum)
   Genes: PBN1 [YCL052C] and GPI14 [YJR013W]

1551. acylation of GPI inositol at 2 position, GPI-anchor assembly, step 3
   6-(alpha-D-glucosaminyl)-O-acyl-1-phosphatidyl-1D-myo-inositol + coenzyme A -> 6-(alpha-D-glucosaminyl)-1-phosphatidyl-1D-myo-inositol + palmitoyl-CoA  (endoplasmic reticulum)
   Genes: GWT1 [YJL091C]

1552. acylation of GPI inositol at 2 position, GPI-anchor assembly, step 3
   6-(alpha-D-glucosaminyl)-1-phosphatidyl-1D-myo-inositol + palmitoyl-CoA -> 6-(alpha-D-glucosaminyl)-O-acyl-1-phosphatidyl-1D-myo-inositol + coenzyme A  (endoplasmic reticulum)
   Genes: GWT1 [YJL091C]

1553. GPI-anchor assembly, step 5
   6-(alpha-D-glucosaminyl)-O-acyl-1-phosphatidyl-1D-myo-inositol + dolichyl D-mannosyl phosphate -> dolichyl phosphate + 6-O-[alpha-D-mannosyl-(1->4)-alpha-D-glucosaminyl]-O-acyl-1-phosphatidyl-1D-myo-inositol  (endoplasmic reticulum)
   Genes: PBN1 [YCL052C] and GPI14 [YJR013W]

1554. GPI-anchor assembly, step 6
   6-O-[alpha-D-mannosyl-(1->4)-alpha-D-glucosaminyl]-O-acyl-1-phosphatidyl-1D-myo-inositol + phosphatidylethanolamine backbone -> 6-O-{2-O-[(2-aminoethyl)phosphoryl]-alpha-D-mannosyl-(1->4)-alpha-D-glucosaminyl}-O-acyl-1-phosphatidyl-1D-myo-inositol  (endoplasmic reticulum)
   Genes: MCD4 [YKL165C]

1555. GPI-anchor assembly, step 6
   6-O-{2-O-[(2-aminoethyl)phosphoryl]-alpha-D-mannosyl-(1->4)-alpha-D-glucosaminyl}-O-acyl-1-phosphatidyl-1D-myo-inositol -> 6-O-[alpha-D-mannosyl-(1->4)-alpha-D-glucosaminyl]-O-acyl-1-phosphatidyl-1D-myo-inositol + phosphatidylethanolamine backbone  (endoplasmic reticulum)
   Genes: MCD4 [YKL165C]

1556. GPI-anchor assembly, step 9
   phosphatidylethanolamine backbone + 6-O-{alpha-D-mannosyl-(1->2)-alpha-D-mannosyl-(1->6)-2-O-[(2-aminoethyl)phosphoryl]-alpha-D-mannosyl-(1->4)-alpha-D-glucosaminyl}-O-acyl-1-phosphatidyl-1D-myo-inositol -> 6-[6-(2-aminoethylphosphoryl)-alpha-mannosyl-(1->6)-2-(2-aminoethylphosphoryl)-alpha-mannosyl-(1->6)-alpha-2-(2-aminoethylphosphoryl)mannosyl-(1->4)-alpha-glucosaminyl]-O-acyl-1-phosphatidyl-1D-myo-inositol + diglyceride backbone  (endoplasmic reticulum)
   Genes: GPI11 [YDR302W]

1557. GPI-anchor assembly, step 9
   6-[6-(2-aminoethylphosphoryl)-alpha-mannosyl-(1->6)-2-(2-aminoethylphosphoryl)-alpha-mannosyl-(1->6)-alpha-2-(2-aminoethylphosphoryl)mannosyl-(1->4)-alpha-glucosaminyl]-O-acyl-1-phosphatidyl-1D-myo-inositol + diglyceride backbone -> phosphatidylethanolamine backbone + 6-O-{alpha-D-mannosyl-(1->2)-alpha-D-mannosyl-(1->6)-2-O-[(2-aminoethyl)phosphoryl]-alpha-D-mannosyl-(1->4)-alpha-D-glucosaminyl}-O-acyl-1-phosphatidyl-1D-myo-inositol  (endoplasmic reticulum)
   Genes: GPI11 [YDR302W]

1558. GPI-anchor assembly, step 8
   6-O-{alpha-D-mannosyl-(1->2)-alpha-D-mannosyl-(1->6)-2-O-[(2-aminoethyl)phosphoryl]-alpha-D-mannosyl-(1->4)-alpha-D-glucosaminyl}-O-acyl-1-phosphatidyl-1D-myo-inositol -> dolichyl D-mannosyl phosphate + 6-O-{alpha-D-mannosyl-(1->6)-2-O-[(2-aminoethyl)phosphoryl]-alpha-D-mannosyl-(1->4)-alpha-D-glucosaminyl}-O-acyl-1-phosphatidyl-1D-myo-inositol  (endoplasmic reticulum)
   Genes: GPI10 [YGL142C]

1559. GPI-anchor assembly, step 7
   dolichyl phosphate + 6-O-{alpha-D-mannosyl-(1->6)-2-O-[(2-aminoethyl)phosphoryl]-alpha-D-mannosyl-(1->4)-alpha-D-glucosaminyl}-O-acyl-1-phosphatidyl-1D-myo-inositol -> dolichyl D-mannosyl phosphate + 6-O-{2-O-[(2-aminoethyl)phosphoryl]-alpha-D-mannosyl-(1->4)-alpha-D-glucosaminyl}-O-acyl-1-phosphatidyl-1D-myo-inositol  (endoplasmic reticulum)
   Genes: GPI18 [YBR004C]

1560. GPI-anchor assembly, step 7
   dolichyl D-mannosyl phosphate + 6-O-{2-O-[(2-aminoethyl)phosphoryl]-alpha-D-mannosyl-(1->4)-alpha-D-glucosaminyl}-O-acyl-1-phosphatidyl-1D-myo-inositol -> dolichyl phosphate + 6-O-{alpha-D-mannosyl-(1->6)-2-O-[(2-aminoethyl)phosphoryl]-alpha-D-mannosyl-(1->4)-alpha-D-glucosaminyl}-O-acyl-1-phosphatidyl-1D-myo-inositol  (endoplasmic reticulum)
   Genes: GPI18 [YBR004C]

1561. GPI-anchor assembly, step 8
   dolichyl D-mannosyl phosphate + 6-O-{alpha-D-mannosyl-(1->6)-2-O-[(2-aminoethyl)phosphoryl]-alpha-D-mannosyl-(1->4)-alpha-D-glucosaminyl}-O-acyl-1-phosphatidyl-1D-myo-inositol -> 6-O-{alpha-D-mannosyl-(1->2)-alpha-D-mannosyl-(1->6)-2-O-[(2-aminoethyl)phosphoryl]-alpha-D-mannosyl-(1->4)-alpha-D-glucosaminyl}-O-acyl-1-phosphatidyl-1D-myo-inositol  (endoplasmic reticulum)
   Genes: GPI10 [YGL142C]

1562. GPI-anchor assembly, step 9
   phosphatidylethanolamine backbone + 6-O-{alpha-D-mannosyl-(1->2)-alpha-D-mannosyl-(1->6)-2-O-[(2-aminoethyl)phosphoryl]-alpha-D-mannosyl-(1->4)-alpha-D-glucosaminyl}-O-acyl-1-phosphatidyl-1D-myo-inositol -> 6-[6-(2-aminoethylphosphoryl)-alpha-mannosyl-(1->6)-2-(2-aminoethylphosphoryl)-alpha-mannosyl-(1->6)-alpha-2-(2-aminoethylphosphoryl)mannosyl-(1->4)-alpha-glucosaminyl]-O-acyl-1-phosphatidyl-1D-myo-inositol + diglyceride backbone  (endoplasmic reticulum)
   Genes: GPI13 [YLL031C]

1563. GPI-anchor assembly, step 9
   6-[6-(2-aminoethylphosphoryl)-alpha-mannosyl-(1->6)-2-(2-aminoethylphosphoryl)-alpha-mannosyl-(1->6)-alpha-2-(2-aminoethylphosphoryl)mannosyl-(1->4)-alpha-glucosaminyl]-O-acyl-1-phosphatidyl-1D-myo-inositol + diglyceride backbone -> phosphatidylethanolamine backbone + 6-O-{alpha-D-mannosyl-(1->2)-alpha-D-mannosyl-(1->6)-2-O-[(2-aminoethyl)phosphoryl]-alpha-D-mannosyl-(1->4)-alpha-D-glucosaminyl}-O-acyl-1-phosphatidyl-1D-myo-inositol  (endoplasmic reticulum)
   Genes: GPI13 [YLL031C]

1564. UDP-N-acetyl-D-glucosamine:dolichyl-phosphate N-acetyl-D-glucosamine phosphotransferase
   dolichyl phosphate + UDP-N-acetyl-alpha-D-glucosamine -> N-Acetyl-D-glucosaminyldiphosphodolichol + UMP  (endoplasmic reticulum)
   Genes: ALG7 [YBR243C]

1565. UDP-N-acetylglucosamine transferase subunit ALG14 (Asparagine-linked glycosylation protein 14)
   UDP-N-acetyl-alpha-D-glucosamine + N-Acetyl-D-glucosaminyldiphosphodolichol -> H+ + UDP + N,N'-Chitobiosyldiphosphodolichol  (endoplasmic reticulum)
   Genes: ALG14 [YBR070C] and ALG13 [YGL047W]

1566. UDP-N-acetylglucosamine transferase subunit ALG14 (Asparagine-linked glycosylation protein 14)
   H+ + UDP + N,N'-Chitobiosyldiphosphodolichol -> UDP-N-acetyl-alpha-D-glucosamine + N-Acetyl-D-glucosaminyldiphosphodolichol  (endoplasmic reticulum)
   Genes: ALG14 [YBR070C] and ALG13 [YGL047W]

1567. Phosphatidylinositol N-acetylglucosaminyltransferase subunit GPI19 (GPI-GlcNAc transferase complex subunit GPI19) (GPI-GnT subunit GPI19) (EC 2.4.1.198)
   UDP-N-acetyl-alpha-D-glucosamine + 1-phosphatidyl-1D-myo-inositol -> H+ + UDP + G00143  (endoplasmic reticulum)
   Genes: GPI19 [YDR437W] and GPI1 [YGR216C] and GPI15 [YNL038W] and GPI2 [YPL076W] and SPT14 [YPL175W] and ERI1 [YPL096C-A]

1568. Phosphatidylinositol N-acetylglucosaminyltransferase subunit GPI19 (GPI-GlcNAc transferase complex subunit GPI19) (GPI-GnT subunit GPI19) (EC 2.4.1.198)
   H+ + UDP + G00143 -> UDP-N-acetyl-alpha-D-glucosamine + 1-phosphatidyl-1D-myo-inositol  (endoplasmic reticulum)
   Genes: GPI19 [YDR437W] and GPI1 [YGR216C] and GPI15 [YNL038W] and GPI2 [YPL076W] and SPT14 [YPL175W] and ERI1 [YPL096C-A]

1569. UDP-N-acetyl-D-glucosamine:dolichyl-phosphate N-acetyl-D-glucosamine phosphotransferase
   N-Acetyl-D-glucosaminyldiphosphodolichol + UMP -> dolichyl phosphate + UDP-N-acetyl-alpha-D-glucosamine  (endoplasmic reticulum)
   Genes: ALG7 [YBR243C]

1570. Dolichyl-diphosphate phosphohydrolase
   dolichyl phosphate + phosphate -> H2O + Dolichyl diphosphate  (endoplasmic reticulum)
   Genes: CAX4 [YGR036C]

1571. Dolichyldiphosphatase
   Dolichyl diphosphate -> dolichyl phosphate + phosphate  (endoplasmic reticulum)
   Genes: CAX4 [YGR036C]

1572. dolichyl beta-D-glucosyl phosphate:D-Glc-alpha-(1->3)-D-Glc-alpha-(1->3)-D-Man-alpha-(1->2)-D-Man-alpha-(1->2)-D-Man-alpha-(1->3)-[D-Man-alpha-(1->2)-D-Man-alpha-(1->3)-[D-Man-alpha-(1->2)-D-Man-alpha-(1->6)]-D-Man-alpha-(1->6)]-D-Man-beta-(1->4)-D-GlcNAc-beta-(1->4)-D-GlcNAc-diphosphodolichol alpha-1,2-glucosyltransferase
   H+ + dolichyl phosphate + G00008 -> Dolichyl beta-D-glucosyl phosphate + G10599  (endoplasmic reticulum)
   Genes: DIE2 [YGR227W]

1573. dolichyl beta-D-glucosyl phosphate:D-Glc-alpha-(1->3)-D-Glc-alpha-(1->3)-D-Man-alpha-(1->2)-D-Man-alpha-(1->2)-D-Man-alpha-(1->3)-[D-Man-alpha-(1->2)-D-Man-alpha-(1->3)-[D-Man-alpha-(1->2)-D-Man-alpha-(1->6)]-D-Man-alpha-(1->6)]-D-Man-beta-(1->4)-D-GlcNAc-beta-(1->4)-D-GlcNAc-diphosphodolichol alpha-1,2-glucosyltransferase
   Dolichyl beta-D-glucosyl phosphate + G10599 -> H+ + dolichyl phosphate + G00008  (endoplasmic reticulum)
   Genes: DIE2 [YGR227W]

1574. Alpha-1,2-mannosyltransferase ALG9 (EC 2.4.1.259) (EC 2.4.1.261) (Asparagine-linked glycosylation protein 9) (Dol-P-Man:Man(6)GlcNAc(2)-PP-Dol alpha-1,2-mannosyltransferase) (Dol-P-Man:Man(8)GlcNAc(2)-PP-Dol alpha-1,2-mannosyltransferase)
   H+ + dolichyl phosphate + G10596 -> dolichyl D-mannosyl phosphate + G10595  (endoplasmic reticulum)
   Genes: ALG9 [YNL219C]

1575. dolichyl-phosphate-mannose--protein mannosyltransferase
   dolichyl D-mannosyl phosphate -> H+ + dolichyl phosphate + mannan  (endoplasmic reticulum)
   Genes: PMT2 [YAL023C] and PMT1 [YDL095W]

1576. Alpha-1,2-mannosyltransferase ALG9 (EC 2.4.1.259) (EC 2.4.1.261) (Asparagine-linked glycosylation protein 9) (Dol-P-Man:Man(6)GlcNAc(2)-PP-Dol alpha-1,2-mannosyltransferase) (Dol-P-Man:Man(8)GlcNAc(2)-PP-Dol alpha-1,2-mannosyltransferase)
   dolichyl phosphate + G00007 -> dolichyl D-mannosyl phosphate + G10597  (endoplasmic reticulum)
   Genes: ALG9 [YNL219C]

1577. dolichyl-phosphate-mannose--protein mannosyltransferase
   dolichyl D-mannosyl phosphate -> H+ + dolichyl phosphate + mannan  (endoplasmic reticulum)
   Genes: PMT5 [YDL093W]

1578. Dol-P-Man:Man(7)GlcNAc(2)-PP-Dol alpha-1,6-mannosyltransferase (EC 2.4.1.260) (Asparagine-linked glycosylation protein 12) (Dolichyl-P-Man:Man(7)GlcNAc(2)-PP-dolichyl-alpha-1,6-mannosyltransferase) (Extracellular mutant protein 39) (Mannosyltransferase ALG12)
   dolichyl phosphate + G10597 -> dolichyl D-mannosyl phosphate + G10596  (endoplasmic reticulum)
   Genes: ALG12 [YNR030W]

1579. dolichyl-phosphate-mannose--protein mannosyltransferase
   dolichyl D-mannosyl phosphate -> H+ + dolichyl phosphate + mannan  (endoplasmic reticulum)
   Genes: PMT4 [YJR143C]

1580. dolichyl beta-D-glucosyl phosphate:D-Man-alpha-(1->2)-D-Man-alpha-(1->2)-D-Man-alpha-(1->3)-[D-Man-alpha-(1->2)-D-Man-alpha-(1->3)-[D-Man-alpha-(1->2)-D-Man-alpha-(1->6)]-D-Man-alpha-(1->6)]-D-Man-beta-(1->4)-D-GlcNAc-beta-(1->4)-D-GlcNAc-diphosphodolichol alpha-1,3-glucosyltransferase
   H+ + dolichyl phosphate + G10598 -> Dolichyl beta-D-glucosyl phosphate + G00007  (endoplasmic reticulum)
   Genes: ALG6 [YOR002W]

1581. dolichyl beta-D-glucosyl phosphate:D-Man-alpha-(1->2)-D-Man-alpha-(1->2)-D-Man-alpha-(1->3)-[D-Man-alpha-(1->2)-D-Man-alpha-(1->3)-[D-Man-alpha-(1->2)-D-Man-alpha-(1->6)]-D-Man-alpha-(1->6)]-D-Man-beta-(1->4)-D-GlcNAc-beta-(1->4)-D-GlcNAc-diphosphodolichol alpha-1,3-glucosyltransferase
   Dolichyl beta-D-glucosyl phosphate + G00007 -> H+ + dolichyl phosphate + G10598  (endoplasmic reticulum)
   Genes: ALG6 [YOR002W]

1582. dolichyl beta-D-glucosyl phosphate:D-Glc-alpha-(1->3)-D-Man-alpha-(1->2)-D-Man-alpha-(1->2)-D-Man-alpha-(1->3)-[D-Man-alpha-(1->2)-D-Man-alpha-(1->3)-[D-Man-alpha-(1->2)-D-Man-alpha-(1->6)]-D-Man-alpha-(1->6)]-D-Man-beta-(1->4)-D-GlcNAc-beta-(1->4)-D-GlcNAc-diphosphodolichol alpha-1,3-glucosyltransferase
   H+ + dolichyl phosphate + G10599 -> Dolichyl beta-D-glucosyl phosphate + G10598  (endoplasmic reticulum)
   Genes: ALG8 [YOR067C]

1583. dolichyl beta-D-glucosyl phosphate:D-Glc-alpha-(1->3)-D-Man-alpha-(1->2)-D-Man-alpha-(1->2)-D-Man-alpha-(1->3)-[D-Man-alpha-(1->2)-D-Man-alpha-(1->3)-[D-Man-alpha-(1->2)-D-Man-alpha-(1->6)]-D-Man-alpha-(1->6)]-D-Man-beta-(1->4)-D-GlcNAc-beta-(1->4)-D-GlcNAc-diphosphodolichol alpha-1,3-glucosyltransferase
   Dolichyl beta-D-glucosyl phosphate + G10598 -> H+ + dolichyl phosphate + G10599  (endoplasmic reticulum)
   Genes: ALG8 [YOR067C]

1584. GPI mannosyltransferase 4 (EC 2.4.1.-) (GPI mannosyltransferase IV) (GPI-MT-IV)
   H+ + dolichyl phosphate + G00140 -> dolichyl D-mannosyl phosphate + G00149  (endoplasmic reticulum)
   Genes: SMP3 [YOR149C]

1585. dolichyl-phosphate-mannose--protein mannosyltransferase
   dolichyl D-mannosyl phosphate -> H+ + dolichyl phosphate + mannan  (endoplasmic reticulum)
   Genes: PMT3 [YOR321W]

1586. UDPglucose:dolichyl-phosphate beta-D-glucosyltransferase
   dolichyl phosphate + UDP-D-glucose -> UDP + Dolichyl beta-D-glucosyl phosphate  (endoplasmic reticulum)
   Genes: ALG5 [YPL227C]

1587. UDPglucose:dolichyl-phosphate beta-D-glucosyltransferase
   UDP + Dolichyl beta-D-glucosyl phosphate -> dolichyl phosphate + UDP-D-glucose  (endoplasmic reticulum)
   Genes: ALG5 [YPL227C]

1588. Dolichol-P-Man dependent alpha(1-3) mannosyltransferase
   dolichyl phosphate + Mannose(6)GlucoseNAc(2)-PP-dolichol -> dolichyl D-mannosyl phosphate + Mannose(5)GlucoseNAc(2)-PP-dolichol  (endoplasmic reticulum)
   Genes: ALG3 [YBL082C]

1589. Alpha-1,2-mannosyltransferase ALG9 (EC 2.4.1.259) (EC 2.4.1.261) (Asparagine-linked glycosylation protein 9) (Dol-P-Man:Man(6)GlcNAc(2)-PP-Dol alpha-1,2-mannosyltransferase) (Dol-P-Man:Man(8)GlcNAc(2)-PP-Dol alpha-1,2-mannosyltransferase)
   dolichyl D-mannosyl phosphate + G10595 -> H+ + dolichyl phosphate + G10596  (endoplasmic reticulum)
   Genes: ALG9 [YNL219C]

1590. alpha-1,2-mannosyltransferase
   dolichyl phosphate + Mannose(7)GlucoseNAc(2)-PP-dolichol -> dolichyl D-mannosyl phosphate + Mannose(6)GlucoseNAc(2)-PP-dolichol  (endoplasmic reticulum)
   Genes: ALG9 [YNL219C]

1591. Alpha-1,2-mannosyltransferase ALG9 (EC 2.4.1.259) (EC 2.4.1.261) (Asparagine-linked glycosylation protein 9) (Dol-P-Man:Man(6)GlcNAc(2)-PP-Dol alpha-1,2-mannosyltransferase) (Dol-P-Man:Man(8)GlcNAc(2)-PP-Dol alpha-1,2-mannosyltransferase)
   dolichyl D-mannosyl phosphate + G10597 -> dolichyl phosphate + G00007  (endoplasmic reticulum)
   Genes: ALG9 [YNL219C]

1592. alpha-1,6-mannosyltransferase
   dolichyl phosphate + Mannose(8)GlucoseNAc(2)-PP-dolichol -> dolichyl D-mannosyl phosphate + Mannose(7)GlucoseNAc(2)-PP-dolichol  (endoplasmic reticulum)
   Genes: ALG12 [YNR030W]

1593. Dol-P-Man:Man(7)GlcNAc(2)-PP-Dol alpha-1,6-mannosyltransferase (EC 2.4.1.260) (Asparagine-linked glycosylation protein 12) (Dolichyl-P-Man:Man(7)GlcNAc(2)-PP-dolichyl-alpha-1,6-mannosyltransferase) (Extracellular mutant protein 39) (Mannosyltransferase ALG12)
   dolichyl D-mannosyl phosphate + G10596 -> dolichyl phosphate + G10597  (endoplasmic reticulum)
   Genes: ALG12 [YNR030W]

1594. alpha-1,2-mannosyltransferase
   dolichyl phosphate + Mannose(9)GlucoseNAc(2)-PP-dolichol -> dolichyl D-mannosyl phosphate + Mannose(8)GlucoseNAc(2)-PP-dolichol  (endoplasmic reticulum)
   Genes: ALG9 [YNL219C]

1595. GPI mannosyltransferase 4 (EC 2.4.1.-) (GPI mannosyltransferase IV) (GPI-MT-IV)
   dolichyl D-mannosyl phosphate + G00149 -> H+ + dolichyl phosphate + G00140  (endoplasmic reticulum)
   Genes: SMP3 [YOR149C]

1596. Dolichol-P-Man dependent alpha(1-3) mannosyltransferase
   dolichyl D-mannosyl phosphate + Mannose(5)GlucoseNAc(2)-PP-dolichol -> dolichyl phosphate + Mannose(6)GlucoseNAc(2)-PP-dolichol  (endoplasmic reticulum)
   Genes: ALG3 [YBL082C]

1597. alpha-1,2-mannosyltransferase
   dolichyl D-mannosyl phosphate + Mannose(6)GlucoseNAc(2)-PP-dolichol -> dolichyl phosphate + Mannose(7)GlucoseNAc(2)-PP-dolichol  (endoplasmic reticulum)
   Genes: ALG9 [YNL219C]

1598. alpha-1,6-mannosyltransferase
   dolichyl D-mannosyl phosphate + Mannose(7)GlucoseNAc(2)-PP-dolichol -> dolichyl phosphate + Mannose(8)GlucoseNAc(2)-PP-dolichol  (endoplasmic reticulum)
   Genes: ALG12 [YNR030W]

1599. alpha-1,2-mannosyltransferase
   dolichyl D-mannosyl phosphate + Mannose(8)GlucoseNAc(2)-PP-dolichol -> dolichyl phosphate + Mannose(9)GlucoseNAc(2)-PP-dolichol  (endoplasmic reticulum)
   Genes: ALG9 [YNL219C]

1600. glucosyltransferase
   Mannose(9)GlucoseNAc(2)-PP-dolichol + dolichyl beta-D-glucosyl phosphate -> dolichyl phosphate + GlucoseMannose(9)GlucoseNAc(2)-PP-dolichol  (endoplasmic reticulum)
   Genes: ALG6 [YOR002W]

1601. alpha-1,3-glucosyltransferase
   dolichyl beta-D-glucosyl phosphate + GlucoseMannose(9)GlucoseNAc(2)-PP-dolichol -> dolichyl phosphate + Glucose(2)Mannose(9)GlucoseNAc(2)-PP-dolichol  (endoplasmic reticulum)
   Genes: ALG8 [YOR067C]

1602. alpha-1,2-glucosyltransferase
   dolichyl beta-D-glucosyl phosphate + Glucose(2)Mannose(9)GlucoseNAc(2)-PP-dolichol -> dolichyl phosphate + Glucose(3)Mannose(9)GlucoseNAc(2)-PP-dolichol  (endoplasmic reticulum)
   Genes: DIE2 [YGR227W]

1603. YAL023C_ERNG_NG_OSTC_complex ER N-glycosylation
   3 Glucose(3)Mannose(9)GlucoseNAc(2)-PP-dolichol + YAL023C -> 3 dolichyl phosphate + YAL023C_G3M9  (endoplasmic reticulum)

1604. YAL023C_ERNG_FLI_NG_Cwh41p_complex ER Glycan trimming I
   3 H2O + YAL023C_G3M9 -> 3 D-glucose + YAL023C_G2M9  (endoplasmic reticulum)

1605. YAL023C_ERNG_FLII_NG_Rot2p_complex ER Glycan trimming II
   3 H2O + YAL023C_G2M9 -> 3 D-glucose + YAL023C_G1M9  (endoplasmic reticulum)

1606. YAL023C_ERNG_FLIII_NG_Rot2p_complex ER Glycan trimming III
   3 H2O + YAL023C_G1M9 -> 3 D-glucose + YAL023C_M9  (endoplasmic reticulum)

1607. YAL023C_ERNG_FLIV_NG_Mns1p_complex ER demanosylation I
   3 H2O + YAL023C_M9 -> 3 D-mannose + YAL023C_M8  (endoplasmic reticulum)

1608. YAL023C_M8_COPII_TransM_ERGL1B_sec_Sec12p_Sar1p_Sec23p_Sec24p_Bet1p_Bos1p_complex Pre budding complex forming for soluble proteins
   H2O + GTP + YAL023C_M8 -> H+ + phosphate + GDP + YAL023C_M8_COP_coated  (endoplasmic reticulum)

1609. Endoplasmic reticulum mannosyl-oligosaccharide 1,2-alpha-mannosidase (EC 3.2.1.113) (ER alpha-1,2-mannosidase) (Man(9)-alpha-mannosidase)
   G00012 + 4 D-mannose -> 4 H2O + G00011  (endoplasmic reticulum)
   Genes: MNL2 [YLR057W]

1610. Endoplasmic reticulum mannosyl-oligosaccharide 1,2-alpha-mannosidase (EC 3.2.1.113) (ER alpha-1,2-mannosidase) (Man(9)-alpha-mannosidase)
   4 H2O + G00011 -> G00012 + 4 D-mannose  (endoplasmic reticulum)
   Genes: MNS1 [YJR131W]

1611. alpha 1,2-mannosyloligosaccharide alpha-D-mannohydrolase
   G10694 + D-mannose -> H2O + G00011  (endoplasmic reticulum)
   Genes: MNS1 [YJR131W]

1612. Endoplasmic reticulum mannosyl-oligosaccharide 1,2-alpha-mannosidase (EC 3.2.1.113) (ER alpha-1,2-mannosidase) (Man(9)-alpha-mannosidase)
   4 H2O + G00011 -> G00012 + 4 D-mannose  (endoplasmic reticulum)
   Genes: MNL2 [YLR057W]

1613. alpha 1,2-mannosyloligosaccharide alpha-D-mannohydrolase
   G10694 + D-mannose -> H2O + G00011  (endoplasmic reticulum)
   Genes: MNL2 [YLR057W]

1614. alpha 1,2-mannosyloligosaccharide alpha-D-mannohydrolase
   H2O + G00011 -> G10694 + D-mannose  (endoplasmic reticulum)
   Genes: MNS1 [YJR131W]

1615. Initiation-specific alpha-1,6-mannosyltransferase (EC 2.4.1.232) (Outer chain elongation protein 1)
   GDP-alpha-D-mannose + G10694 -> H+ + GDP + G01813  (endoplasmic reticulum)
   Genes: OCH1 [YGL038C]

1616. Initiation-specific alpha-1,6-mannosyltransferase (EC 2.4.1.232) (Outer chain elongation protein 1)
   H+ + GDP + G01813 -> GDP-alpha-D-mannose + G10694  (endoplasmic reticulum)
   Genes: OCH1 [YGL038C]

1617. Alpha-1,3/1,6-mannosyltransferase ALG2 (EC 2.4.1.132) (EC 2.4.1.257) (Asparagine-linked glycosylation protein 2) (GDP-Man:Man(1)GlcNAc(2)-PP-Dol alpha-1,3-mannosyltransferase) (GDP-Man:Man(1)GlcNAc(2)-PP-dolichol mannosyltransferase) (GDP-Man:Man(2)GlcNAc(2)-PP-Dol alpha-1,6-mannosyltransferase)
   GDP-alpha-D-mannose + G00003 -> H+ + GDP + G00004  (endoplasmic reticulum)
   Genes: ALG2 [YGL065C]

1618. Alpha-1,3/1,6-mannosyltransferase ALG2 (EC 2.4.1.132) (EC 2.4.1.257) (Asparagine-linked glycosylation protein 2) (GDP-Man:Man(1)GlcNAc(2)-PP-Dol alpha-1,3-mannosyltransferase) (GDP-Man:Man(1)GlcNAc(2)-PP-dolichol mannosyltransferase) (GDP-Man:Man(2)GlcNAc(2)-PP-Dol alpha-1,6-mannosyltransferase)
   H+ + GDP + G00004 -> GDP-alpha-D-mannose + G00003  (endoplasmic reticulum)
   Genes: ALG2 [YGL065C]

1619. GDP-D-mannose:D-Man-alpha-(1->3)-D-Man-beta-(1->4)-D-GlcNAc-beta-(1->4)-D-GlcNAc-diphosphodolichol alpha-6-mannosyltransferase
   GDP-alpha-D-mannose + G00004 -> H+ + GDP + G00005  (endoplasmic reticulum)
   Genes: ALG2 [YGL065C]

1620. GDP-D-mannose:D-Man-alpha-(1->3)-D-Man-beta-(1->4)-D-GlcNAc-beta-(1->4)-D-GlcNAc-diphosphodolichol alpha-6-mannosyltransferase
   H+ + GDP + G00005 -> GDP-alpha-D-mannose + G00004  (endoplasmic reticulum)
   Genes: ALG2 [YGL065C]

1621. GDP-mannose:glycolipid 1,2-alpha-D-mannosyltransferase
   2 GDP-alpha-D-mannose + G00005 -> 2 H+ + 2 GDP + G10526  (endoplasmic reticulum)
   Genes: ALG11 [YNL048W]

1622. GDP-mannose:glycolipid 1,2-alpha-D-mannosyltransferase
   2 H+ + 2 GDP + G10526 -> 2 GDP-alpha-D-mannose + G00005  (endoplasmic reticulum)
   Genes: ALG11 [YNL048W]

1623. GDP-mannose:glycolipid 1,2-alpha-D-mannosyltransferase
   2 GDP-alpha-D-mannose + G10526 -> 2 H+ + 2 GDP + G00006  (endoplasmic reticulum)
   Genes: ALG11 [YNL048W]

1624. GDP-mannose:glycolipid 1,2-alpha-D-mannosyltransferase
   2 H+ + 2 GDP + G00006 -> 2 GDP-alpha-D-mannose + G10526  (endoplasmic reticulum)
   Genes: ALG11 [YNL048W]

1625. alpha 1,2-mannosyloligosaccharide alpha-D-mannohydrolase
   H2O + G00011 -> G10694 + D-mannose  (endoplasmic reticulum)
   Genes: MNL2 [YLR057W]

1626. YAL023C M9 ERAD misfold sec Kar2p complex
   19 H2O + 19 ATP + YAL023C_M9 -> 19 H+ + 19 phosphate + 19 ADP + YAL023C_M9_misf  (endoplasmic reticulum)

1627. YAL023C M9 ERAD2B
   YAL023C_M9_misf -> YAL023C_M9_misf_G1  (endoplasmic reticulum)

1628. YAL023C_M9_ER demanosylation_s_ERAD3A_sec_Mns1p_complex
   3 H2O + YAL023C_M9_misf_G1 -> 3 D-mannose + YAL023C_M9_misf_G2  (endoplasmic reticulum)

1629. YAL023C_M9_ERNG_FL_NG_Htm1p_Pdi1P complex ER demanosylation
   3 H2O + YAL023C_M9_misf_G2 -> 3 D-mannose + YAL023C_M9_misf_G3  (endoplasmic reticulum)

1630. YAL023C M9 GPImisfoldII
   YAL023C_M9_misf_G3 -> YAL023C_M9_misf_G4  (endoplasmic reticulum)

1631. YAL023C M9 sec Cue1p Ubc6p Ubc7p Hrd1p Hrd3p Der1p complex
   YAL023C_M9_misf_G4 -> YAL023C_M9_misf_G5  (endoplasmic reticulum)

1632. YAL023C M9 ERADM2 sec Cue1p Ubc6p Ubc7p Doa10p complex
   YAL023C_M9_misf_G4 -> YAL023C_M9_misf_G5  (endoplasmic reticulum)

1633. YAL023C M9 cycle accumulation
   YAL023C_M9_misf -> YAL023C_M9_misf2  (endoplasmic reticulum)

1634. YAL023C M9 cycle accumulation sec acc kar2p complex
   190 H2O + 190 ATP + YAL023C_M9_misf2 -> 190 H+ + 190 phosphate + 190 ADP + YAL023C_M9_misfolding_acc  (endoplasmic reticulum)

1635. YAL053W_ERNG_NG_OSTC_complex ER N-glycosylation
   5 Glucose(3)Mannose(9)GlucoseNAc(2)-PP-dolichol + YAL053W -> 5 dolichyl phosphate + YAL053W_G3M9  (endoplasmic reticulum)

1636. YAL053W_ERNG_FLI_NG_Cwh41p_complex ER Glycan trimming I
   5 H2O + YAL053W_G3M9 -> 5 D-glucose + YAL053W_G2M9  (endoplasmic reticulum)

1637. YAL053W_ERNG_FLII_NG_Rot2p_complex ER Glycan trimming II
   5 H2O + YAL053W_G2M9 -> 5 D-glucose + YAL053W_G1M9  (endoplasmic reticulum)

1638. YAL053W_ERNG_FLIII_NG_Rot2p_complex ER Glycan trimming III
   5 H2O + YAL053W_G1M9 -> 5 D-glucose + YAL053W_M9  (endoplasmic reticulum)

1639. YAL053W_ERNG_FLIV_NG_Mns1p_complex ER demanosylation I
   5 H2O + YAL053W_M9 -> 5 D-mannose + YAL053W_M8  (endoplasmic reticulum)

1640. YAL053W_M8_COPII_TransM_ERGL1B_sec_Sec12p_Sar1p_Sec23p_Sec24p_Bet1p_Bos1p_complex Pre budding complex forming for soluble proteins
   H2O + GTP + YAL053W_M8 -> H+ + phosphate + GDP + YAL053W_M8_COP_coated  (endoplasmic reticulum)

1641. YAL053W M9 ERAD misfold sec Kar2p complex
   20 H2O + 20 ATP + YAL053W_M9 -> 20 H+ + 20 phosphate + 20 ADP + YAL053W_M9_misf  (endoplasmic reticulum)

1642. YAL053W M9 ERAD2B
   YAL053W_M9_misf -> YAL053W_M9_misf_G1  (endoplasmic reticulum)

1643. YAL053W_M9_ER demanosylation_s_ERAD3A_sec_Mns1p_complex
   5 H2O + YAL053W_M9_misf_G1 -> 5 D-mannose + YAL053W_M9_misf_G2  (endoplasmic reticulum)

1644. YAL053W_M9_ERNG_FL_NG_Htm1p_Pdi1P complex ER demanosylation
   5 H2O + YAL053W_M9_misf_G2 -> 5 D-mannose + YAL053W_M9_misf_G3  (endoplasmic reticulum)

1645. YAL053W M9 GPImisfoldII
   YAL053W_M9_misf_G3 -> YAL053W_M9_misf_G4  (endoplasmic reticulum)

1646. YAL053W M9 sec Cue1p Ubc6p Ubc7p Hrd1p Hrd3p Der1p complex
   YAL053W_M9_misf_G4 -> YAL053W_M9_misf_G5  (endoplasmic reticulum)

1647. YAL053W M9 ERADM2 sec Cue1p Ubc6p Ubc7p Doa10p complex
   YAL053W_M9_misf_G4 -> YAL053W_M9_misf_G5  (endoplasmic reticulum)